One subsystem of CP022561 (sDiegoMart/coralme), a genome-scale metabolic model of an organism or community that the file does not name: 5 reactions and 8 genes.
The model file names no subsystems; reactions are grouped by the subsystem or pathway that their identifiers have in BiGG, VMH, KEGG or MetaCyc, so a group may be only a fragment of its pathway.

1. Acetyl-CoA synthetase, EC 6.2.1.1, 6.2.1.16
   ATP + CoA + Acetate -> AMP + Diphosphate + Acetyl-CoA  (cytosol)
   Genes: G_PA14_52800 or G_PA14_62630 or G_PA14_38690 or G_PA14_31500
   Rhea 23176, 23177; KEGG R00235; MetaNetX MNXR95413

2. Phosphotransacetylase, EC 2.3.1.8
   Phosphate + Acetyl-CoA <-> CoA + Acetyl phosphate  (cytosol)
   Genes: G_PA14_53480
   Rhea 19521, 19522; KEGG R00230; MetaNetX MNXR103319

3. D-lactate dehydrogenase, EC 1.1.1.28
   NAD+ + D-Lactate <-> H+ + NADH + Pyruvate  (cytosol)
   Genes: G_PA14_52270
   Rhea 16369, 16370; KEGG R00704; MetaNetX MNXR101037

4. Oxaloacetate decarboxylase, EC 1.1.1.38, 1.1.1.40, 4.1.1.3
   H+ + Oxaloacetate -> Pyruvate + CO2  (cytosol)
   Genes: G_PA14_64440
   Rhea 15641, 15642; KEGG R00217; MetaNetX MNXR102097

5. 2-alpha-Hydroxyethylthiamine diphosphate lipoamide, EC 2.2.1.6, 1.2.4.1
   Lipoamide + Hydroxy ethyl Thiamin diphosphate -> 3 H+ + Thiamine diphosphate + S-Acetyldihydrolipoamide  (cytosol)
   Genes: G_PA14_66290
   Rhea 25249, 25250; KEGG R00226; MetaNetX MNXR95271

Subsystem: Pyruvate metabolism